One subsystem of AGORA2 Lactobacillus rhamnosus LRHMDP2, a genome-scale metabolic model of Lactobacillus rhamnosus LRHMDP2, version 2.01: 6 reactions.
Reactions are grouped by the subsystem they have in other AGORA2 strains.

reaction | equation | compartment | EC | gene rule | PMID
Glucuronate transport in via proton symport R-6-Hydroxywarfarin Glucuronate | R-6-Hydroxywarfarin Glucuronate [extracellular] + proton [extracellular] => R-6-Hydroxywarfarin Glucuronate [cytoplasm] + proton [cytoplasm] | several | - | - | -
beta-glucuronidase reaction product export R-6-Hydroxywarfarin | R-6-Hydroxywarfarin [cytoplasm] => R-6-Hydroxywarfarin [extracellular] | several | - | - | -
Glucuronate transport in via proton symport R-7-Hydroxy Warfarin Glucuronate | R-7-Hydroxy Warfarin Glucuronate [extracellular] + proton [extracellular] => R-7-Hydroxy Warfarin Glucuronate [cytoplasm] + proton [cytoplasm] | several | - | - | -
beta-glucuronidase reaction product export R-7-Hydroxywarfarin | R-7-Hydroxywarfarin [cytoplasm] => R-7-Hydroxywarfarin [extracellular] | several | - | - | -
Glucuronate transport in via proton symport R-8-Hydroxywarfarin Glucuronate | R-8-Hydroxywarfarin Glucuronate [extracellular] + proton [extracellular] => R-8-Hydroxywarfarin Glucuronate [cytoplasm] + proton [cytoplasm] | several | - | - | -
beta-glucuronidase reaction product export R-8-Hydroxywarfarin | R-8-Hydroxywarfarin [cytoplasm] => R-8-Hydroxywarfarin [extracellular] | several | - | - | -

Subsystem: Transport